A KEGG organism pathway
Organism: Bacillus subtilis subsp. subtilis JH642 (Prokaryotes > Bacteria > Bacilli > Bacillus)
Genes are placed on KEGG's reference pathway by orthology. The organism may not use every step.

[Genes]
* tagO (BSUA_03784): UDP-N-acetylglucosamine:undecaprenyl-P N-acetylglucosaminyl-1-P transferase [K02851; EC 2.7.8.33, 2.7.8.35]

The pathway described above: O-Antigen repeat unit biosynthesis - Bacillus subtilis subsp. subtilis JH642
KEGG pathway bsul00542
Class: Metabolism > Glycan biosynthesis and metabolism
